# Biosynthesis of secondary metabolites - Polaromonas naphthalenivorans (part 2 of 3)
KEGG pathway pna01110
Organism: Polaromonas naphthalenivorans (Prokaryotes > Bacteria > Betaproteobacteria > Polaromonas)
Derived from the reference map by orthology, which does not show that the pathway is active here.

Ubiquinone biosynthesis, prokaryotes, chorismate (+ polyprenyl-PP) => ubiquinol (module M00117, partly present):
7) 2-Methoxy-6-all-trans-polyprenyl-1,4-benzoquinol <=> 5-Methoxy-2-methyl-3-(all-trans-polyprenyl)benzene-1,4-diol. S-Adenosyl-L-methionine + 2-Methoxy-6-all-trans-polyprenyl-1,4-benzoquinol <=> S-Adenosyl-L-homocysteine + 5-Methoxy-2-methyl-3-(all-trans-polyprenyl)benzene-1,4-diol (R09737, EC 2.1.1.201). Catalysed by demethylmenaquinone methyltransferase / 2-methoxy-6-polyprenyl-1,4-benzoquinol methylase: Pnap_0781.
8) 5-Methoxy-2-methyl-3-(all-trans-polyprenyl)benzene-1,4-diol <=> 3-Demethylubiquinol. 5-Methoxy-2-methyl-3-(all-trans-polyprenyl)benzene-1,4-diol + Reduced acceptor + Oxygen <=> 3-Demethylubiquinol + Acceptor + H2O (R12067, EC 1.14.99.60). Catalysed by 3-demethoxyubiquinol 3-hydroxylase: Pnap_0646.
9) 3-Demethylubiquinol <=> Ubiquinol. S-Adenosyl-L-methionine + 3-Demethylubiquinol <=> S-Adenosyl-L-homocysteine + Ubiquinol (R12657, EC 2.1.1.64). Catalysed by 2-polyprenyl-6-hydroxyphenyl methylase / 3-demethylubiquinone-9 3-methyltransferase: Pnap_2788.

Ornithine-ammonia cycle (module M00978, partly present):
1) Ammonia <=> L-Glutamine. ATP + L-Glutamate + Ammonia <=> ADP + Orthophosphate + L-Glutamine (R00253, EC 6.3.1.2). Catalysed by glutamine synthetase: Pnap_2780, Pnap_2864.
2) L-Glutamine <=> Carbamoyl phosphate. 2 ATP + L-Glutamine + HCO3- + H2O <=> 2 ADP + Orthophosphate + L-Glutamate + Carbamoyl phosphate (R00575, EC 6.3.5.5). Catalysed by carbamoyl-phosphate synthase large subunit: Pnap_1775; carbamoyl-phosphate synthase small subunit: Pnap_1774.
3) Carbamoyl phosphate <=> L-Citrulline. Carbamoyl phosphate + L-Ornithine <=> Orthophosphate + L-Citrulline (R01398, EC 2.1.3.3). Catalysed by ornithine carbamoyltransferase: Pnap_3012.
4) L-Citrulline <=> N-(L-Arginino)succinate. ATP + L-Citrulline + L-Aspartate <=> AMP + Diphosphate + N-(L-Arginino)succinate (R01954, EC 6.3.4.5). Catalysed by argininosuccinate synthase: Pnap_1082.
5) N-(L-Arginino)succinate <=> L-Arginine. N-(L-Arginino)succinate <=> Fumarate + L-Arginine (R01086, EC 4.3.2.1). Catalysed by argininosuccinate lyase: Pnap_3098.
6) L-Arginine <=> CO2 + Ammonia. Reaction R13308. No gene is listed for this step.

Trehalose biosynthesis, D-glucose-1P => trehalose (module M00565, partly present):
1) D-Glucose 1-phosphate <=> ADP-glucose. ATP + D-Glucose 1-phosphate <=> Diphosphate + ADP-glucose (R00948, EC 2.7.7.27). Catalysed by glucose-1-phosphate adenylyltransferase: Pnap_1106.
2) ADP-glucose <=> Amylose. ADP-glucose + Amylose <=> ADP + Amylose (R02421, EC 2.4.1.21). Catalysed by starch synthase: Pnap_1107.
3) Amylose <=> Starch (R02110, EC 2.4.1.18). Catalysed by 1,4-alpha-glucan branching enzyme: Pnap_1104.
4) Starch <=> Maltodextrin. Reaction R11261. No gene is listed for this step.
5) Maltodextrin <=> 1-alpha-D-[(1->4)-alpha-D-Glucosyl](n-1)-alpha-D-glucopyranoside. Reaction R01824. No gene is listed for this step.
6) 1-alpha-D-[(1->4)-alpha-D-Glucosyl](n-1)-alpha-D-glucopyranoside <=> alpha,alpha-Trehalose. Reaction R11256. No gene is listed for this step.

C10-C20 isoprenoid biosynthesis, bacteria (module M00364, partly present):
1) Dimethylallyl diphosphate + Isopentenyl diphosphate <=> Geranyl diphosphate. Dimethylallyl diphosphate + Isopentenyl diphosphate <=> Diphosphate + Geranyl diphosphate (R01658, EC 2.5.1.1). Catalysed by farnesyl diphosphate synthase: Pnap_1500.
2) Geranyl diphosphate + Isopentenyl diphosphate <=> trans,trans-Farnesyl diphosphate. Geranyl diphosphate + Isopentenyl diphosphate <=> Diphosphate + trans,trans-Farnesyl diphosphate (R02003, EC 2.5.1.10). Catalysed by farnesyl diphosphate synthase: Pnap_1500.
3) trans,trans-Farnesyl diphosphate + Isopentenyl diphosphate <=> Geranylgeranyl diphosphate. Reaction R02061. No gene is listed for this step.

Further reactions:
- 3-Oxo-OPC8-CoA <=> OPC6-CoA. OPC6-CoA + Acetyl-CoA <=> CoA + 3-Oxo-OPC8-CoA (R07891, EC 2.3.1.16). Catalysed by acetyl-CoA acyltransferase: Pnap_1843, Pnap_3474.
- 3-Oxo-OPC6-CoA <=> OPC4-CoA. OPC4-CoA + Acetyl-CoA <=> CoA + 3-Oxo-OPC6-CoA (R07895, EC 2.3.1.16). Catalysed by acetyl-CoA acyltransferase: Pnap_1843, Pnap_3474.
- 3-Oxo-OPC4-CoA <=> (+)-7-Isojasmonic acid CoA. (+)-7-Isojasmonic acid CoA + Acetyl-CoA <=> CoA + 3-Oxo-OPC4-CoA (R07899, EC 2.3.1.16). Catalysed by acetyl-CoA acyltransferase: Pnap_1843, Pnap_3474.
- Geranylgeranyl diphosphate <=> Prephytoene diphosphate. 2 Geranylgeranyl diphosphate <=> Diphosphate + Prephytoene diphosphate (R02065, EC 2.5.1.32). Catalysed by 15-cis-phytoene synthase: Pnap_2964.
- Prephytoene diphosphate <=> 15-cis-Phytoene. Prephytoene diphosphate <=> Diphosphate + 15-cis-Phytoene (R04218, EC 2.5.1.32). Catalysed by 15-cis-phytoene synthase: Pnap_2964.
- Acetyl-CoA <=> Acetoacetyl-CoA. 2 Acetyl-CoA <=> CoA + Acetoacetyl-CoA (R00238, EC 2.3.1.16, 2.3.1.9). Catalysed by acetyl-CoA C-acetyltransferase: Pnap_0060, Pnap_0458, Pnap_0797, Pnap_1159, Pnap_1843, Pnap_2804; acetyl-CoA acyltransferase: Pnap_1843, Pnap_3474.
- trans-Anhydromevalonate 5-phosphate <=> Isopentenyl phosphate. trans-Anhydromevalonate 5-phosphate <=> Isopentenyl phosphate + CO2 (R12895, EC 4.1.1.126). Catalysed by flavin prenyltransferase: Pnap_3371.
- D-Ribulose 1,5-bisphosphate <=> 2-Phosphoglycolate + 3-Phospho-D-glycerate. D-Ribulose 1,5-bisphosphate + Oxygen <=> 3-Phospho-D-glycerate + 2-Phosphoglycolate (R03140, EC 4.1.1.39). Catalysed by ribulose-bisphosphate carboxylase large chain: Pnap_1978.
- 2-Phosphoglycolate <=> Glycolate. 2-Phosphoglycolate + H2O <=> Glycolate + Orthophosphate (R01334, EC 3.1.3.18). Catalysed by phosphoglycolate phosphatase: Pnap_1985, Pnap_2974, Pnap_3084, Pnap_3656.
- Glycolate + Oxygen <=> Glyoxylate + Hydrogen peroxide (R00475, EC 1.1.3.15). Catalysed by glycolate dehydrogenase FAD-linked subunit: Pnap_0293; glycolate dehydrogenase FAD-binding subunit: Pnap_0123; glycolate dehydrogenase iron-sulfur subunit: Pnap_0125.
- Hydrogen peroxide <=> Oxygen. 2 Hydrogen peroxide <=> Oxygen + 2 H2O (R00009, EC 1.11.1.6). Catalysed by catalase: Pnap_1830, Pnap_1993, Pnap_2662.
- Glyoxylate + L-Glutamate <=> 2-Oxoglutarate + Glycine. Glycine + 2-Oxoglutarate <=> Glyoxylate + L-Glutamate (R00372, EC 2.6.1.-). Catalysed by 2-aminoadipate transaminase: Pnap_0401, Pnap_2076.
- Glycine <=> L-Serine. 5,10-Methylenetetrahydrofolate + Glycine + H2O <=> Tetrahydrofolate + L-Serine (R00945, EC 2.1.2.1). Catalysed by glycine hydroxymethyltransferase: Pnap_2907.
- Hydroxypyruvate <=> D-Glycerate. D-Glycerate + NAD+ <=> Hydroxypyruvate + NADH + H+ (R01388, EC 1.1.1.81). Catalysed by glyoxylate/hydroxypyruvate/2-ketogluconate reductase: Pnap_1622; glyoxylate/hydroxypyruvate reductase: Pnap_0476.
- Hydroxypyruvate <=> D-Glycerate. D-Glycerate + NADP+ <=> Hydroxypyruvate + NADPH + H+ (R01392, EC 1.1.1.79, 1.1.1.81). Catalysed by glyoxylate/hydroxypyruvate/2-ketogluconate reductase: Pnap_1622; glyoxylate/hydroxypyruvate reductase: Pnap_0476.
- Glycine <=> Ammonia. Glycine + Tetrahydrofolate + NAD+ <=> 5,10-Methylenetetrahydrofolate + Ammonia + CO2 + NADH + H+ (R01221, EC 1.4.1.27). Catalysed by glycine cleavage system P protein (glycine dehydrogenase): Pnap_2685; dihydrolipoyl dehydrogenase: Pnap_1784, Pnap_1858; glycine cleavage system T protein (aminomethyltransferase): Pnap_2683; glycine cleavage system H protein: Pnap_2684.
- 1,4-Dihydroxy-2-naphthoate + all-trans-Polyprenyl diphosphate <=> Demethylmenaquinol. all-trans-Polyprenyl diphosphate + 1,4-Dihydroxy-2-naphthoate <=> Demethylmenaquinol + Diphosphate + CO2 (R10757, EC 2.5.1.74). Catalysed by 1,4-dihydroxy-2-naphthoate polyprenyltransferase: Pnap_1242.
- Demethylmenaquinol <=> Menaquinol. Demethylmenaquinol + S-Adenosyl-L-methionine <=> Menaquinol + S-Adenosyl-L-homocysteine (R09736, EC 2.1.1.163). Catalysed by demethylmenaquinone methyltransferase / 2-methoxy-6-polyprenyl-1,4-benzoquinol methylase: Pnap_0781.
- 3,4-Dihydroxy-L-phenylalanine <=> 4,5-seco-Dopa. 3,4-Dihydroxy-L-phenylalanine + Oxygen <=> 4,5-seco-Dopa (R08836, EC 1.13.11.-). Catalysed by 4,5-DOPA dioxygenase extradiol: Pnap_2374.
- D-Fructose 6-phosphate <=> D-Mannose 6-phosphate. D-Mannose 6-phosphate <=> D-Fructose 6-phosphate (R00772, EC 5.3.1.8). Catalysed by mannose-1-phosphate guanylyltransferase / mannose-6-phosphate isomerase: Pnap_3192.
- D-Mannose 6-phosphate <=> D-Mannose 1-phosphate (R01818, EC 5.4.2.8). Catalysed by phosphomannomutase: Pnap_1108.
- D-Mannose 1-phosphate <=> GDP-mannose. GTP + D-Mannose 1-phosphate <=> Diphosphate + GDP-mannose (R00885, EC 2.7.7.13). Catalysed by mannose-1-phosphate guanylyltransferase / mannose-6-phosphate isomerase: Pnap_3192.
- Uroporphyrinogen III <=> Precorrin 2. 2 S-Adenosyl-L-methionine + Uroporphyrinogen III <=> 2 S-Adenosyl-L-homocysteine + Precorrin 2 (R03194, EC 2.1.1.107). Catalysed by uroporphyrin-III C-methyltransferase: Pnap_1402, Pnap_2151; uroporphyrin-III C-methyltransferase: Pnap_3088.
- Anthranilate <=> Anthraniloyl-CoA. ATP + Anthranilate + CoA <=> AMP + Diphosphate + Anthraniloyl-CoA (R00982, EC 6.2.1.32). Catalysed by 2-aminobenzoate-CoA ligase: Pnap_3621.
- Anthraniloyl-CoA <=> 2-Methylquinolin-4-ol. Anthraniloyl-CoA + 2 Malonyl-CoA <=> 2-Methylquinolin-4-ol + 3 CO2 + 3 CoA (R12049, EC 2.3.1.-). Catalysed by acyl carrier protein: Pnap_1379, Pnap_2673, Pnap_3071.
- Indoleglycerol phosphate <=> Indole. Indoleglycerol phosphate <=> Indole + D-Glyceraldehyde 3-phosphate (R02340, EC 4.2.1.20). Catalysed by tryptophan synthase alpha chain: Pnap_3047; tryptophan synthase beta chain: Pnap_3046.
- L-Methionine <=> S-Adenosyl-L-methionine. Orthophosphate + Diphosphate + S-Adenosyl-L-methionine <=> ATP + L-Methionine + H2O (R00177, EC 2.5.1.6). Catalysed by S-adenosylmethionine synthetase: Pnap_0660.
- Prephenate <=> L-Arogenate. Oxaloacetate + L-Arogenate <=> L-Aspartate + Prephenate (R01731, EC 2.6.1.57). Catalysed by aromatic-amino-acid transaminase: Pnap_1562.
- L-Arogenate <=> L-Phenylalanine. L-Arogenate <=> L-Phenylalanine + H2O + CO2 (R00691, EC 4.2.1.51). Catalysed by chorismate mutase / prephenate dehydratase: Pnap_2793.
- 3-Dehydroshikimate <=> 3,4-Dihydroxybenzoate. 3-Dehydroshikimate <=> 3,4-Dihydroxybenzoate + H2O (R01627, EC 4.2.1.118). Catalysed by 3-dehydroshikimate dehydratase: Pnap_1560.
- L-Glutamate + L-Cysteine => gamma-L-Glutamyl-L-cysteine. ATP + L-Glutamate + L-Cysteine <=> ADP + Orthophosphate + gamma-L-Glutamyl-L-cysteine (R00894, EC 6.3.2.2). Catalysed by glutamate---cysteine ligase: Pnap_1308, Pnap_3750.
- L-Histidine => Hercynine. L-Histidine + 3 S-Adenosyl-L-methionine + H+ <=> Hercynine + 3 S-Adenosyl-L-homocysteine (R01169, EC 2.1.1.44). Catalysed by L-histidine Nalpha-methyltransferase: Pnap_2623.
- trans,trans-Farnesyl diphosphate <=> di-trans,poly-cis-Undecaprenyl diphosphate. trans,trans-Farnesyl diphosphate + 8 Isopentenyl diphosphate <=> di-trans,poly-cis-Undecaprenyl diphosphate + 8 Diphosphate (R06447, EC 2.5.1.31). Catalysed by undecaprenyl diphosphate synthase: Pnap_1762, Pnap_3193.
- trans,trans-Farnesyl diphosphate <=> all-trans-Octaprenyl diphosphate. trans,trans-Farnesyl diphosphate + 5 Isopentenyl diphosphate <=> all-trans-Octaprenyl diphosphate + 5 Diphosphate (R09248, EC 2.5.1.90). Catalysed by octaprenyl-diphosphate synthase: Pnap_0752, Pnap_4179.
- S-Farnesyl protein <=> Protein C-terminal S-farnesyl-L-cysteine. S-Farnesyl protein + H2O <=> Protein C-terminal S-farnesyl-L-cysteine + Peptide (R09845, EC 3.4.24.84). Catalysed by STE24 endopeptidase: Pnap_1469.
- Acyl-carrier protein + Malonyl-CoA <=> Malonyl-[acyl-carrier protein]. Malonyl-CoA + Acyl-carrier protein <=> CoA + Malonyl-[acyl-carrier protein] (R01626, EC 2.3.1.39). Catalysed by [acyl-carrier-protein] S-malonyltransferase: Pnap_3073.
- Acetyl-CoA <=> Malonyl-CoA. ATP + Acetyl-CoA + HCO3- <=> ADP + Orthophosphate + Malonyl-CoA (R00742, EC 6.4.1.2). Catalysed by acetyl-CoA carboxylase, biotin carboxylase subunit: Pnap_3391; acetyl-CoA carboxylase carboxyl transferase subunit alpha: Pnap_2891; acetyl-CoA carboxylase carboxyl transferase subunit beta: Pnap_3048; acetyl-CoA carboxylase biotin carboxyl carrier protein: Pnap_3392.
- Acetaldehyde <=> Acetate. Acetaldehyde + NAD+ + H2O <=> Acetate + NADH + H+ (R00710, EC 1.2.1.3). Catalysed by aldehyde dehydrogenase (NAD+): Pnap_1691; alcohol / (R,R)-butanediol / aldehyde dehydrogenase: Pnap_3852.
- Acetate <=> Acetyl-CoA. ATP + Acetate + CoA <=> AMP + Diphosphate + Acetyl-CoA (R00235, EC 6.2.1.1). Catalysed by acetyl-CoA synthetase: Pnap_2880.
- Propanoyl-CoA + Acetyl-CoA <=> 2-Methylacetoacetyl-CoA. Propanoyl-CoA + Acetyl-CoA <=> CoA + 2-Methylacetoacetyl-CoA (R00927, EC 2.3.1.16). Catalysed by acetyl-CoA acyltransferase: Pnap_1843, Pnap_3474.
- Acetaldehyde <=> Acetate. Acetaldehyde + NADP+ + H2O <=> Acetate + NADPH + H+ (R00711, EC 1.2.1.-). Catalysed by aldehyde dehydrogenase: Pnap_3013.
- Malonyl-CoA <=> Dodecanoyl-[acyl-carrier protein]. Malonyl-CoA + Acetyl-CoA <=> Dodecanoyl-[acyl-carrier protein] (R11671). Catalysed by 3-oxoacyl-[acyl-carrier protein] reductase: Pnap_1113, Pnap_1368, Pnap_2307, Pnap_3072, Pnap_3235, Pnap_3989; enoyl-[acyl-carrier protein] reductase I: Pnap_2018, Pnap_3567, Pnap_4525; [acyl-carrier-protein] S-malonyltransferase: Pnap_3073.
- 4-Hydroxybenzoyl-CoA <=> 4-Hydroxybenzoate. 4-Hydroxybenzoyl-CoA + H2O <=> 4-Hydroxybenzoate + CoA (R01301, EC 3.1.2.23). Catalysed by 4-hydroxybenzoyl-CoA thioesterase: Pnap_0799, Pnap_3622.
- Pyruvate <=> Phosphoenolpyruvate. ATP + Pyruvate + H2O <=> AMP + Phosphoenolpyruvate + Orthophosphate (R00199, EC 2.7.9.2). Catalysed by pyruvate, water dikinase: Pnap_2081, Pnap_2399.
- Pyruvate <=> Phosphoenolpyruvate. ATP + Pyruvate <=> ADP + Phosphoenolpyruvate (R00200, EC 2.7.1.40). Catalysed by pyruvate kinase: Pnap_3873.
- Pyruvate <=> Acetyl-CoA. Pyruvate + CoA + NAD+ <=> Acetyl-CoA + CO2 + NADH + H+ (R00209, EC 1.2.1.104). Catalysed by pyruvate dehydrogenase E1 component: Pnap_1781, Pnap_4757; dihydrolipoyl dehydrogenase: Pnap_1784, Pnap_1858; pyruvate dehydrogenase E2 component (dihydrolipoyllysine-residue acetyltransferase): Pnap_1782.
- Oxaloacetate <=> Phosphoenolpyruvate. GTP + Oxaloacetate <=> GDP + Phosphoenolpyruvate + CO2 (R00431, EC 4.1.1.32). Catalysed by phosphoenolpyruvate carboxykinase (GTP): Pnap_0102.
- Oxaloacetate <=> Phosphoenolpyruvate. ITP + Oxaloacetate <=> IDP + Phosphoenolpyruvate + CO2 (R00726, EC 4.1.1.32). Catalysed by phosphoenolpyruvate carboxykinase (GTP): Pnap_0102.
- 4-Coumarate <=> 4-Hydroxystyrene. 4-Coumarate <=> 4-Hydroxystyrene + CO2 (R02952, EC 4.1.1.102). Catalysed by flavin prenyltransferase: Pnap_3371.
- (S)-4-Hydroxymandelate <=> 4-Hydroxyphenylglyoxylate. (S)-4-Hydroxymandelate + Oxygen <=> 4-Hydroxyphenylglyoxylate + Hydrogen peroxide (R06633, EC 1.1.3.46). Catalysed by 4-hydroxymandelate oxidase: Pnap_2560.
- L-Tyrosine <=> 3-(4-Hydroxyphenyl)pyruvate. L-Tyrosine + 2-Oxoglutarate <=> 3-(4-Hydroxyphenyl)pyruvate + L-Glutamate (R00734, EC 2.6.1.57, 2.6.1.9). Catalysed by histidinol-phosphate aminotransferase: Pnap_0697, Pnap_2147; aromatic-amino-acid transaminase: Pnap_1562.
- Dimethylallyl diphosphate <=> tRNA containing 6-isopentenyladenosine. Dimethylallyl diphosphate + tRNA adenine <=> Diphosphate + tRNA containing 6-isopentenyladenosine (R01122, EC 2.5.1.75). Catalysed by tRNA dimethylallyltransferase: Pnap_1155.
- Dimethylallyl diphosphate <=> 1-Hydroxy-2-methyl-2-butenyl 4-diphosphate. Dimethylallyl diphosphate + 2 Oxidized ferredoxin + H2O <=> 1-Hydroxy-2-methyl-2-butenyl 4-diphosphate + 2 Reduced ferredoxin + 2 H+ (R08210, EC 1.17.7.4). Catalysed by 4-hydroxy-3-methylbut-2-en-1-yl diphosphate reductase: Pnap_3337.
- Menaquinone <=> Menaquinol. Menaquinone + H+ + NADH <=> Menaquinol + NAD+ (R02964, EC 1.6.5.2). Catalysed by NAD(P)H dehydrogenase (quinone): Pnap_2929; NAD(P)H dehydrogenase (quinone): Pnap_0622.
- Isochorismate <=> Salicylate. Isochorismate <=> Salicylate + Pyruvate (R06602, EC 4.2.99.21). Catalysed by isochorismate pyruvate lyase: Pnap_3653.
- Phylloquinol <=> Phylloquinone. Phylloquinone + NADH + H+ <=> Phylloquinol + NAD+ (R03816, EC 1.6.5.2). Catalysed by NAD(P)H dehydrogenase (quinone): Pnap_2929; NAD(P)H dehydrogenase (quinone): Pnap_0622.
- L-Valine <=> 3-Methyl-2-oxobutanoic acid. L-Valine + Pyruvate <=> 3-Methyl-2-oxobutanoic acid + L-Alanine (R01215, EC 2.6.1.66). Catalysed by alanine-synthesizing transaminase: Pnap_2232.
- 2-Oxoglutarate <=> Succinyl-CoA. 2-Oxoglutarate + CoA + NAD+ <=> Succinyl-CoA + CO2 + NADH + H+ (R08549, EC 1.2.1.105). Catalysed by 2-oxoglutarate dehydrogenase E1 component: Pnap_1856; dihydrolipoyl dehydrogenase: Pnap_1784, Pnap_1858; 2-oxoglutarate dehydrogenase E2 component (dihydrolipoamide succinyltransferase): Pnap_1857.
- L-Glutamate <=> 2-Oxoglutarate. 2 L-Glutamate + NADP+ <=> L-Glutamine + 2-Oxoglutarate + NADPH + H+ (R00114, EC 1.4.1.13). Catalysed by glutamate synthase (NADPH) large chain: Pnap_0683; glutamate synthase (NADPH) small chain: Pnap_0684.
- L-Glutamate <=> L-Glutamyl 5-phosphate. ATP + L-Glutamate <=> ADP + L-Glutamyl 5-phosphate (R00239, EC 2.7.2.11). Catalysed by glutamate 5-kinase: Pnap_0748.
- L-Glutamate <=> N-Acetyl-L-glutamate. Acetyl-CoA + L-Glutamate <=> CoA + N-Acetyl-L-glutamate (R00259, EC 2.3.1.1). Catalysed by glutamate N-acetyltransferase / amino-acid N-acetyltransferase: Pnap_0739; amino-acid N-acetyltransferase: Pnap_2177.
- N-Acetyl-L-glutamate <=> N-Acetyl-L-glutamate 5-phosphate. ATP + N-Acetyl-L-glutamate <=> ADP + N-Acetyl-L-glutamate 5-phosphate (R02649, EC 2.7.2.8). Catalysed by acetylglutamate kinase: Pnap_3479.
- Uroporphyrinogen I <=> Coproporphyrinogen I. Uroporphyrinogen I <=> Coproporphyrinogen I + 4 CO2 (R04972, EC 4.1.1.37). Catalysed by uroporphyrinogen decarboxylase: Pnap_0363.
- Heme <=> Heme O. Heme + H2O + trans,trans-Farnesyl diphosphate <=> Heme O + Diphosphate (R07411, EC 2.5.1.141). Catalysed by heme o synthase: Pnap_0887.
- Heme O <=> Heme A. Heme O + H2O + 2 Acceptor <=> Heme A + 2 Reduced acceptor (R07412, EC 1.17.99.9). Catalysed by heme a synthase: Pnap_0886.
- Heme <=> Biliverdin-IX-delta. Heme + 3 Reduced acceptor + 3 Oxygen <=> Biliverdin-IX-delta + CO + Fe2+ + 3 Acceptor + 3 H2O (R11816, EC 1.14.99.58). Catalysed by heme oxygenase (biliverdin-IX-beta and delta-forming): Pnap_2042.
- 3-Phospho-D-glycerate <=> 3-Phospho-D-glyceroyl phosphate. ATP + 3-Phospho-D-glycerate <=> ADP + 3-Phospho-D-glyceroyl phosphate (R01512, EC 2.7.2.3). Catalysed by phosphoglycerate kinase: Pnap_1987, Pnap_3874.
- 3-Phospho-D-glycerate <=> 3-Phosphonooxypyruvate. 3-Phospho-D-glycerate + NAD+ <=> 3-Phosphonooxypyruvate + NADH + H+ (R01513, EC 1.1.1.95). Catalysed by D-3-phosphoglycerate dehydrogenase / 2-oxoglutarate reductase: Pnap_1854, Pnap_1916.
- L-Serine <=> Pyruvate. L-Serine <=> Pyruvate + Ammonia (R00220, EC 4.3.1.19). Catalysed by threonine dehydratase: Pnap_0111, Pnap_0644, Pnap_3336.
- L-Serine <=> O-Phospho-L-serine. O-Phospho-L-serine + H2O <=> L-Serine + Orthophosphate (R00582, EC 3.1.3.3). Catalysed by phosphoserine phosphatase: Pnap_2554.
- O-Phospho-L-serine <=> 3-Phosphonooxypyruvate. O-Phospho-L-serine + 2-Oxoglutarate <=> 3-Phosphonooxypyruvate + L-Glutamate (R04173, EC 2.6.1.52). Catalysed by phosphoserine aminotransferase: Pnap_2792.
- L-Cystathionine <=> L-Homocysteine. L-Cystathionine + H2O <=> L-Homocysteine + Ammonia + Pyruvate (R01286, EC 4.4.1.13). Catalysed by cysteine-S-conjugate beta-lyase: Pnap_1885.
- L-Homocysteine <=> L-Methionine. 5-Methyltetrahydrofolate + L-Homocysteine <=> Tetrahydrofolate + L-Methionine (R00946, EC 2.1.1.13). Catalysed by 5-methyltetrahydrofolate--homocysteine methyltransferase: Pnap_0115, Pnap_0117.
- 2-(2'-Methylthio)ethylmalic acid <=> 3-(2'-Methylthio)ethylmalic acid (R08620, EC 4.2.1.170). Catalysed by 3-isopropylmalate/(R)-2-methylmalate dehydratase large subunit: Pnap_3039.
- 2-Oxo-5-methylthiopentanoic acid <=> Homomethionine. 2-Oxo-5-methylthiopentanoic acid + L-Amino acid <=> Homomethionine + 2-Oxo acid (R08622, EC 2.6.1.-). Catalysed by branched-chain amino acid aminotransferase: Pnap_0147.
- D-Glycerate <=> 2-Phospho-D-glycerate. D-Glycerate + ATP <=> 2-Phospho-D-glycerate + ADP (R08572, EC 2.7.1.165). Catalysed by glycerate 2-kinase: Pnap_1018.
- 2-Phospho-D-glycerate <=> Phosphoenolpyruvate. 2-Phospho-D-glycerate <=> Phosphoenolpyruvate + H2O (R00658, EC 4.2.1.11). Catalysed by enolase 1/2/3: Pnap_1183.
- 2-Phospho-D-glycerate <=> 3-Phospho-D-glycerate (R01518, EC 5.4.2.11). Catalysed by 2,3-bisphosphoglycerate-dependent phosphoglycerate mutase: Pnap_0927; 2,3-bisphosphoglycerate-dependent phosphoglycerate mutase: Pnap_0514.
- Ammonia <=> L-Glutamine. L-Glutamine + H2O <=> L-Glutamate + Ammonia (R00256, EC 3.5.1.38, 6.3.5.5). Catalysed by carbamoyl-phosphate synthase large subunit: Pnap_1775; carbamoyl-phosphate synthase small subunit: Pnap_1774; glutamin-(asparagin-)ase: Pnap_0442.
- L-Proline <=> (S)-1-Pyrroline-5-carboxylate. L-Proline + NAD+ <=> (S)-1-Pyrroline-5-carboxylate + NADH + H+ (R01248, EC 1.5.1.2). Catalysed by pyrroline-5-carboxylate reductase: Pnap_0327.
- L-Proline <=> (S)-1-Pyrroline-5-carboxylate. L-Proline + NADP+ <=> (S)-1-Pyrroline-5-carboxylate + NADPH + H+ (R01251, EC 1.5.1.2). Catalysed by pyrroline-5-carboxylate reductase: Pnap_0327.
- L-Proline <=> (S)-1-Pyrroline-5-carboxylate. L-Proline + Quinone <=> (S)-1-Pyrroline-5-carboxylate + Hydroquinone (R01253, EC 1.5.5.2). Catalysed by proline dehydrogenase: Pnap_2465; RHH-type transcriptional regulator, proline utilization regulon repressor / proline dehydrogenase / delta 1-pyrroline-5-carboxylate dehydrogenase: Pnap_4070.
- ATP + Glycerol <=> ADP + sn-Glycerol 3-phosphate (R00847, EC 2.7.1.30). Catalysed by glycerol kinase: Pnap_0328.
- Links D-Glyceraldehyde and D-Glycerate. D-Glyceraldehyde + NAD+ + H2O <=> D-Glycerate + NADH + H+ (R01752, EC 1.2.1.3). Catalysed by aldehyde dehydrogenase (NAD+): Pnap_1691.
- CDP-diacylglycerol <=> Phosphatidylserine. CDP-diacylglycerol + L-Serine <=> CMP + Phosphatidylserine (R01800, EC 2.7.8.8). Catalysed by CDP-diacylglycerol---serine O-phosphatidyltransferase: Pnap_0753, Pnap_1720.
- Phosphatidylserine <=> Phosphatidylethanolamine. Phosphatidylserine <=> Phosphatidylethanolamine + CO2 (R02055, EC 4.1.1.65). Catalysed by phosphatidylserine decarboxylase: Pnap_4088.
- Phosphatidate <=> CDP-diacylglycerol. CTP + Phosphatidate <=> Diphosphate + CDP-diacylglycerol (R01799, EC 2.7.7.41). Catalysed by phosphatidate cytidylyltransferase: Pnap_1763.
- Phosphatidate <=> 1-Acyl-sn-glycerol 3-phosphate. Phosphatidate + CoA <=> 1-Acyl-sn-glycerol 3-phosphate + Acyl-CoA (R02241, EC 2.3.1.51). Catalysed by 1-acyl-sn-glycerol-3-phosphate acyltransferase: Pnap_0447, Pnap_3343.
- 1,2-Diacyl-sn-glycerol <=> Phosphatidate. ATP + 1,2-Diacyl-sn-glycerol <=> ADP + Phosphatidate (R02240, EC 2.7.1.107). Catalysed by diacylglycerol kinase (ATP): Pnap_1712.
- Links Triacylglycerol and 1,2-Diacyl-sn-glycerol. Triacylglycerol + CoA <=> 1,2-Diacyl-sn-glycerol + Acyl-CoA (R02251, EC 2.3.1.20). Catalysed by wax synthase / diacylglycerol O-acyltransferase: Pnap_3510.
- Phosphatidylcholine <=> (9Z,12Z,15Z)-Octadecatrienoic acid. Phosphatidylcholine + H2O <=> 1-Acyl-sn-glycero-3-phosphocholine + (9Z,12Z,15Z)-Octadecatrienoic acid (R07859, EC 3.1.1.4). Catalysed by phospholipase A1/A2: Pnap_0350.
- Phosphatidylcholine <=> (9Z,12Z,15Z)-Octadecatrienoic acid. Phosphatidylcholine + H2O <=> 2-Acyl-sn-glycero-3-phosphocholine + (9Z,12Z,15Z)-Octadecatrienoic acid (R07860, EC 3.1.1.32). Catalysed by phospholipase A1/A2: Pnap_0350.
- Phosphatidylethanolamine <=> Phosphatidyl-N-methylethanolamine. S-Adenosyl-L-methionine + Phosphatidylethanolamine <=> S-Adenosyl-L-homocysteine + Phosphatidyl-N-methylethanolamine (R02056, EC 2.1.1.17). Catalysed by phosphatidylethanolamine/phosphatidyl-N-methylethanolamine N-methyltransferase: Pnap_3985.
